Lactobacillus gasseri DSM 14869 (Tjmoutinho/Lactobacillus): Glycerophospholipid metabolism
Organism: Lactobacillus gasseri DSM 14869
8 reactions and 7 genes.
The model file names no subsystems; reactions are grouped by the subsystem or pathway that their identifiers have in BiGG, VMH, KEGG or MetaCyc, so a group may be only a fragment of its pathway.

reaction | equation | compartment | EC | gene rule | PMID
sn-Glycero-3-phosphocholine glycerophosphohydrolase | H2O + Glycerophosphocholine => H+ + Glycerol-3-phosphate + Choline | cytosol | 3.1.4.2, 3.1.4.46 | 1380360_._3_._peg_._1059 or 1380360_._3_._peg_._1639 | -
sn-Glycerol-3-phosphate:NADP+ 2-oxidoreductase | NADP + Glycerol-3-phosphate <=> NADPH + H+ + Glycerone-phosphate | cytosol | 1.1.1.94 | 1380360_._3_._peg_._216 or 1380360_._3_._peg_._216 | -
sn-Glycerol-3-phosphate:NAD+ 2-oxidoreductase | NAD + Glycerol-3-phosphate <=> NADH + H+ + Glycerone-phosphate | cytosol | 1.1.1.8, 1.1.1.94 | 1380360_._3_._peg_._216 or 1380360_._3_._peg_._216 | -
sn-Glycero-3-phosphoethanolamine glycerophosphohydrolase | H2O + Glycerophosphoethanolamine <=> H+ + Glycerol-3-phosphate + Aminoethanol | cytosol | 3.1.4.2, 3.1.4.46 | 1380360_._3_._peg_._1059 or 1380360_._3_._peg_._1639 | -
CTP:sn-glycerol-3-phosphate cytidylyltransferase | CTP + Glycerol-3-phosphate <=> PPi + CDPglycerol | cytosol | 2.7.7.39 | 1380360_._3_._peg_._34 | -
ethanolamine ammonia-lyase (acetaldehyde-forming) | Aminoethanol <=> NH3 + Acetaldehyde | cytosol | 4.3.1.7 | 1380360_._3_._peg_._1107 | -
ATP:choline phosphotransferase | ATP + Choline <=> ADP + H+ + Phosphocholine | cytosol | 2.7.1.32 | 1380360_._3_._peg_._552 | -
CTP:ethanolamine-phosphate cytidylyltransferase | CTP + Phosphoethanolamine <=> PPi + CDPethanolamine | cytosol | 2.7.7.14 | 1380360_._3_._peg_._139 | -

Genes: 1380360_._3_._peg_._1107, 1380360_._3_._peg_._216, 1380360_._3_._peg_._1059, 1380360_._3_._peg_._1639, 1380360_._3_._peg_._139, 1380360_._3_._peg_._552, 1380360_._3_._peg_._34